Thiamine metabolism in Lactobacillus delbrueckii subsp. delbrueckii
Subsystem of Lactobacillus delbrueckii subsp. delbrueckii strain TUA4408L (Tjmoutinho/Lactobacillus), a genome-scale metabolic model of Lactobacillus delbrueckii subsp. delbrueckii. It holds 4 reactions and 4 genes.
The model file names no subsystems; reactions are grouped by the subsystem or pathway that their identifiers have in BiGG, VMH, KEGG or MetaCyc, so a group may be only a fragment of its pathway.

- ATP + Thiamin <-> AMP + TPP + H+ in the cytosol. ATP:thiamine diphosphotransferase (EC 2.7.6.2), encoded by 83684_._7_._peg_._297.
- ATP + H+ + Thiamine phosphate <-> ADP + TPP in the cytosol. ATP:thiamin-phosphate phosphotransferase (EC 2.7.4.16), encoded by 83684_._7_._peg_._1950.
- H2O + Thiamin -> H+ + Toxopyrimidine + 4-Methyl-5--2-hydroxyethyl-thiazole in the cytosol. Thiamin hydrolase (EC 3.5.99.2), encoded by 83684_._7_._peg_._1032.
- Pyruvate + H+ + Glyceraldehyde3-phosphate -> CO2 + 1-deoxy-D-xylulose5-phosphate in the cytosol. 1-Deoxy-D-xylulose-5-phosphate pyruvate-lyase (carboxylating) (EC 2.2.1.7), encoded by 83684_._7_._peg_._568.

Genes: 83684_._7_._peg_._297, 83684_._7_._peg_._1032, 83684_._7_._peg_._568, 83684_._7_._peg_._1950